One subsystem of Gut microbiome atlas model msp_0105, a genome-scale metabolic model of Ruminococcus sp. CAG:177 (metagenomic species pangenome msp_0105): 3 reactions.
The model file names no subsystems; reactions are grouped by the subsystem or pathway that their identifiers have in BiGG, VMH, KEGG or MetaCyc, so a group may be only a fragment of its pathway.

1. L-Alanine racemase, EC 5.1.1.1
   L-Alanine <-> D-Alanine  (cytosol)

2. D-Alanine:2-oxoglutarate aminotransferase, EC 2.6.1.21
   2-Oxoglutarate + D-Alanine <-> Pyruvate + D-Glutamate  (cytosol)

3. D-AlanineD-Alanine ligase (ADP-forming), EC 6.3.2.4
   ATP + 2 D-Alanine -> ADP + Phosphate + H+ + Ala-Ala  (cytosol)

Subsystem: D-Alanine metabolism